output (mishakula-group/BioEMMA_article): 4-nitrotoluene degradation II
Organism: an organism or community that the file does not name
3 reactions and 10 genes.

1. 2-Aminomuconate semialdehyde:NAD+ 6-oxidoreductase, EC 1.2.1.32
   H2O + NAD + 2-Aminomuconate semialdehyde ⇌ 3 H+ + NADH + o-Aminomuconate  (cytosol)
   Genes: BJKHBEAE_00715 or BJKHBEAE_02900 or BJKHBEAE_02964 or BJKHBEAE_03328 or BJKHBEAE_03969 or BJKHBEAE_04001 or BJKHBEAE_04169

2. 4-hydroxy-2-oxopentanoate aldolase(p-xylene), EC 4.1.3.39
   Pyruvate + Propanal ⇌ 4-Hydroxy-2-oxohexanoate  (cytosol)
   Genes: BJKHBEAE_01061 or BJKHBEAE_01929 or BJKHBEAE_03366

3. 2-hydroxy-5-methyl-cis,cis-muconic semialdehyde:NAD+ 6-oxidoreductase, EC 1.2.1.32
   H2O + NAD + 2-Hydroxy-5-methyl-cis,cis-muconic semialdehyde ⇌ 2 H+ + NADH + 2-Hydroxy-5-methyl-cis,cis-muconate  (cytosol)
   Genes: BJKHBEAE_00715 or BJKHBEAE_02900 or BJKHBEAE_02964 or BJKHBEAE_03328 or BJKHBEAE_03969 or BJKHBEAE_04001 or BJKHBEAE_04169

Genes: BJKHBEAE_00715, BJKHBEAE_02900, BJKHBEAE_02964, BJKHBEAE_03328, BJKHBEAE_03969, BJKHBEAE_04001, BJKHBEAE_04169, BJKHBEAE_01061, BJKHBEAE_01929, BJKHBEAE_03366